Biosynthesis of secondary metabolites - Pandoraea pnomenusa 3kgm (part 2 of 2)
KEGG pathway ppk01110
Organism: Pandoraea pnomenusa 3kgm (Prokaryotes > Bacteria > Betaproteobacteria > Pandoraea)
Genes are placed on KEGG's reference pathway by orthology. The organism may not use every step.

## Further reactions
* trans,trans-Farnesyl diphosphate <=> di-trans,poly-cis-Undecaprenyl diphosphate. trans,trans-Farnesyl diphosphate + 8 Isopentenyl diphosphate <=> di-trans,poly-cis-Undecaprenyl diphosphate + 8 Diphosphate (R06447, EC 2.5.1.31). Catalysed by undecaprenyl diphosphate synthase: U875_13025.
* trans,trans-Farnesyl diphosphate <=> all-trans-Octaprenyl diphosphate. trans,trans-Farnesyl diphosphate + 5 Isopentenyl diphosphate <=> all-trans-Octaprenyl diphosphate + 5 Diphosphate (R09248, EC 2.5.1.90). Catalysed by octaprenyl-diphosphate synthase: U875_02050.
* S-Farnesyl protein <=> Protein C-terminal S-farnesyl-L-cysteine. S-Farnesyl protein + H2O <=> Protein C-terminal S-farnesyl-L-cysteine + Peptide (R09845, EC 3.4.24.84). Catalysed by STE24 endopeptidase: U875_15780.
* Acyl-carrier protein + Malonyl-CoA <=> Malonyl-[acyl-carrier protein]. Malonyl-CoA + Acyl-carrier protein <=> CoA + Malonyl-[acyl-carrier protein] (R01626, EC 2.3.1.39). Catalysed by [acyl-carrier-protein] S-malonyltransferase: U875_03460.
* Acetyl-CoA <=> Malonyl-CoA. ATP + Acetyl-CoA + HCO3- <=> ADP + Orthophosphate + Malonyl-CoA (R00742, EC 6.4.1.2). Catalysed by acetyl-CoA carboxylase, biotin carboxylase subunit: U875_00895, U875_02170; acetyl-CoA carboxylase carboxyl transferase subunit alpha: U875_14725; acetyl-CoA carboxylase carboxyl transferase subunit beta: U875_14830; acetyl-CoA carboxylase biotin carboxyl carrier protein: U875_02175.
* Acetaldehyde <=> Acetate. Acetaldehyde + NAD+ + H2O <=> Acetate + NADH + H+ (R00710, EC 1.2.1.3). Catalysed by aldehyde dehydrogenase (NAD+): U875_06845, U875_12615, U875_17435.
* Acetate <=> Acetyl-CoA. ATP + Acetate + CoA <=> AMP + Diphosphate + Acetyl-CoA (R00235, EC 6.2.1.1). Catalysed by acetyl-CoA synthetase: U875_08745, U875_09770, U875_16760, U875_19165.
* Propanoyl-CoA + Acetyl-CoA <=> 2-Methylacetoacetyl-CoA. Propanoyl-CoA + Acetyl-CoA <=> CoA + 2-Methylacetoacetyl-CoA (R00927, EC 2.3.1.16). Catalysed by acetyl-CoA acyltransferase: U875_00975, U875_19660.
* cis-beta-D-Glucosyl-2-hydroxycinnamate <=> cis-2-Hydroxycinnamate. cis-beta-D-Glucosyl-2-hydroxycinnamate + H2O <=> cis-2-Hydroxycinnamate + D-Glucose (R04998, EC 3.2.1.21). Catalysed by beta-glucosidase: U875_20150.
* Acetaldehyde <=> Acetate. Acetaldehyde + NADP+ + H2O <=> Acetate + NADPH + H+ (R00711, EC 1.2.1.-). Catalysed by aldehyde dehydrogenase: U875_01030, U875_05340.
* Malonyl-CoA <=> Dodecanoyl-[acyl-carrier protein]. Malonyl-CoA + Acetyl-CoA <=> Dodecanoyl-[acyl-carrier protein] (R11671). Catalysed by 3-oxoacyl-[acyl-carrier protein] reductase: U875_00930, fabG (U875_03465), U875_03780, U875_04280, U875_04835, U875_05220, U875_08290, fabG (U875_10385), U875_13675, fabG (U875_17440); [acyl-carrier-protein] S-malonyltransferase: U875_03460.
* 4-Hydroxybenzoyl-CoA <=> 4-Hydroxybenzoate. 4-Hydroxybenzoyl-CoA + H2O <=> 4-Hydroxybenzoate + CoA (R01301, EC 3.1.2.23). Catalysed by 4-hydroxybenzoyl-CoA thioesterase: U875_07415, U875_07760.
* Pyruvate <=> Phosphoenolpyruvate. ATP + Pyruvate + H2O <=> AMP + Phosphoenolpyruvate + Orthophosphate (R00199, EC 2.7.9.2). Catalysed by pyruvate, water dikinase: U875_12960.
* Pyruvate <=> Phosphoenolpyruvate. ATP + Pyruvate <=> ADP + Phosphoenolpyruvate (R00200, EC 2.7.1.40). Catalysed by pyruvate kinase: U875_05955.
* Pyruvate <=> Acetyl-CoA. Pyruvate + CoA + NAD+ <=> Acetyl-CoA + CO2 + NADH + H+ (R00209, EC 1.2.1.104). Catalysed by pyruvate dehydrogenase E1 component: aceE (U875_03000), aceE (U875_14395); dihydrolipoyl dehydrogenase: U875_09845, U875_14380; pyruvate dehydrogenase E2 component (dihydrolipoyllysine-residue acetyltransferase): U875_14390.
* Oxaloacetate <=> Phosphoenolpyruvate. GTP + Oxaloacetate <=> GDP + Phosphoenolpyruvate + CO2 (R00431, EC 4.1.1.32). Catalysed by phosphoenolpyruvate carboxykinase (GTP): U875_22995.
* Oxaloacetate <=> Phosphoenolpyruvate. ITP + Oxaloacetate <=> IDP + Phosphoenolpyruvate + CO2 (R00726, EC 4.1.1.32). Catalysed by phosphoenolpyruvate carboxykinase (GTP): U875_22995.
* 4-Coumarate <=> 4-Hydroxystyrene. 4-Coumarate <=> 4-Hydroxystyrene + CO2 (R02952, EC 4.1.1.102). Catalysed by flavin prenyltransferase: U875_01200.
* Feruloyl-CoA <=> 4-Hydroxy-3-methoxyphenyl-beta-hydroxypropanoyl-CoA. Feruloyl-CoA + H2O <=> 4-Hydroxy-3-methoxyphenyl-beta-hydroxypropanoyl-CoA (R05772, EC 4.1.2.61). Catalysed by feruloyl-CoA hydratase/lyase: U875_18600.
* 4-Hydroxy-3-methoxyphenyl-beta-hydroxypropanoyl-CoA <=> 4-Hydroxy-3-methoxy-benzaldehyde. 4-Hydroxy-3-methoxyphenyl-beta-hydroxypropanoyl-CoA <=> 4-Hydroxy-3-methoxy-benzaldehyde + Acetyl-CoA (R05773, EC 4.1.2.61). Catalysed by feruloyl-CoA hydratase/lyase: U875_18600.
* L-Tyrosine <=> 3-(4-Hydroxyphenyl)pyruvate. L-Tyrosine + 2-Oxoglutarate <=> 3-(4-Hydroxyphenyl)pyruvate + L-Glutamate (R00734, EC 2.6.1.57, 2.6.1.9). Catalysed by histidinol-phosphate aminotransferase: U875_00615, U875_14800; aromatic-amino-acid transaminase: U875_00155, U875_15470, U875_20250.
* Dimethylallyl diphosphate <=> tRNA containing 6-isopentenyladenosine. Dimethylallyl diphosphate + tRNA adenine <=> Diphosphate + tRNA containing 6-isopentenyladenosine (R01122, EC 2.5.1.75). Catalysed by tRNA dimethylallyltransferase: U875_04090.
* Dimethylallyl diphosphate <=> 1-Hydroxy-2-methyl-2-butenyl 4-diphosphate. Dimethylallyl diphosphate + 2 Oxidized ferredoxin + H2O <=> 1-Hydroxy-2-methyl-2-butenyl 4-diphosphate + 2 Reduced ferredoxin + 2 H+ (R08210, EC 1.17.7.4). Catalysed by 4-hydroxy-3-methylbut-2-en-1-yl diphosphate reductase: ispH, U875_16995.
* Menaquinone <=> Menaquinol. Menaquinone + H+ + NADH <=> Menaquinol + NAD+ (R02964, EC 1.6.5.2). Catalysed by NAD(P)H dehydrogenase (quinone): U875_04670, U875_09100.
* Phylloquinol <=> Phylloquinone. Phylloquinone + NADH + H+ <=> Phylloquinol + NAD+ (R03816, EC 1.6.5.2). Catalysed by NAD(P)H dehydrogenase (quinone): U875_04670, U875_09100.
* L-Valine <=> 3-Methyl-2-oxobutanoic acid. L-Valine + Pyruvate <=> 3-Methyl-2-oxobutanoic acid + L-Alanine (R01215, EC 2.6.1.66). Catalysed by alanine-synthesizing transaminase: U875_13280.
* 2-Oxoglutarate <=> Succinyl-CoA. 2-Oxoglutarate + CoA + NAD+ <=> Succinyl-CoA + CO2 + NADH + H+ (R08549, EC 1.2.1.105). Catalysed by 2-oxoglutarate dehydrogenase E1 component: sucA (U875_09835); dihydrolipoyl dehydrogenase: U875_09845, U875_14380; 2-oxoglutarate dehydrogenase E2 component (dihydrolipoamide succinyltransferase): U875_09840.
* L-Glutamate <=> 2-Oxoglutarate. 2 L-Glutamate + NADP+ <=> L-Glutamine + 2-Oxoglutarate + NADPH + H+ (R00114, EC 1.4.1.13). Catalysed by glutamate synthase (NADPH) large chain: U875_00485; glutamate synthase (NADPH) small chain: gltD (U875_00490).
* L-Glutamate <=> L-Glutamyl 5-phosphate. ATP + L-Glutamate <=> ADP + L-Glutamyl 5-phosphate (R00239, EC 2.7.2.11). Catalysed by glutamate 5-kinase: U875_02070.
* L-Glutamate <=> N-Acetyl-L-glutamate. Acetyl-CoA + L-Glutamate <=> CoA + N-Acetyl-L-glutamate (R00259, EC 2.3.1.1). Catalysed by glutamate N-acetyltransferase / amino-acid N-acetyltransferase: argJ (U875_01595); amino-acid N-acetyltransferase: U875_13565.
* N-Acetyl-L-glutamate <=> N-Acetyl-L-glutamate 5-phosphate. ATP + N-Acetyl-L-glutamate <=> ADP + N-Acetyl-L-glutamate 5-phosphate (R02649, EC 2.7.2.8). Catalysed by acetylglutamate kinase: U875_22505.
* Uroporphyrinogen I <=> Coproporphyrinogen I. Uroporphyrinogen I <=> Coproporphyrinogen I + 4 CO2 (R04972, EC 4.1.1.37). Catalysed by uroporphyrinogen decarboxylase: U875_24325.
* Heme <=> Heme O. Heme + H2O + trans,trans-Farnesyl diphosphate <=> Heme O + Diphosphate (R07411, EC 2.5.1.141). Catalysed by heme o synthase: U875_21085.
* 3-Phospho-D-glycerate <=> 3-Phospho-D-glyceroyl phosphate. ATP + 3-Phospho-D-glycerate <=> ADP + 3-Phospho-D-glyceroyl phosphate (R01512, EC 2.7.2.3). Catalysed by phosphoglycerate kinase: U875_05950.
* 3-Phospho-D-glycerate <=> 3-Phosphonooxypyruvate. 3-Phospho-D-glycerate + NAD+ <=> 3-Phosphonooxypyruvate + NADH + H+ (R01513, EC 1.1.1.95). Catalysed by D-3-phosphoglycerate dehydrogenase / 2-oxoglutarate reductase: U875_23000.
* L-Serine <=> Pyruvate. L-Serine <=> Pyruvate + Ammonia (R00220, EC 4.3.1.17, 4.3.1.19). Catalysed by L-serine dehydratase: U875_24280; threonine dehydratase: U875_10105, U875_19775.
* L-Serine <=> O-Phospho-L-serine. O-Phospho-L-serine + H2O <=> L-Serine + Orthophosphate (R00582, EC 3.1.3.3). Catalysed by phosphoserine phosphatase: U875_10080.
* O-Phospho-L-serine <=> 3-Phosphonooxypyruvate. O-Phospho-L-serine + 2-Oxoglutarate <=> 3-Phosphonooxypyruvate + L-Glutamate (R04173, EC 2.6.1.52). Catalysed by phosphoserine aminotransferase: U875_17760.
* L-Cystathionine <=> L-Homocysteine. L-Cystathionine + H2O <=> L-Homocysteine + Ammonia + Pyruvate (R01286, EC 4.4.1.13). Catalysed by cysteine-S-conjugate beta-lyase: U875_10065, U875_23365.
* L-Homocysteine <=> L-Methionine. 5-Methyltetrahydrofolate + L-Homocysteine <=> Tetrahydrofolate + L-Methionine (R00946, EC 2.1.1.13). Catalysed by 5-methyltetrahydrofolate--homocysteine methyltransferase: U875_21540.
* 2-(2'-Methylthio)ethylmalic acid <=> 3-(2'-Methylthio)ethylmalic acid (R08620, EC 4.2.1.170). Catalysed by 3-isopropylmalate/(R)-2-methylmalate dehydratase large subunit: U875_07015, U875_07850, U875_14885.
* 2-Oxo-5-methylthiopentanoic acid <=> Homomethionine. 2-Oxo-5-methylthiopentanoic acid + L-Amino acid <=> Homomethionine + 2-Oxo acid (R08622, EC 2.6.1.-). Catalysed by branched-chain amino acid aminotransferase: U875_20545.
* L-Homocysteine <=> L-Methionine. 5-Methyltetrahydropteroyltri-L-glutamate + L-Homocysteine <=> Tetrahydropteroyltri-L-glutamate + L-Methionine (R04405, EC 2.1.1.14). Catalysed by 5-methyltetrahydropteroyltriglutamate--homocysteine methyltransferase: U875_12155.
* D-Glycerate <=> 2-Phospho-D-glycerate. D-Glycerate + ATP <=> 2-Phospho-D-glycerate + ADP (R08572, EC 2.7.1.165). Catalysed by glycerate 2-kinase: U875_08355.
* 2-Phospho-D-glycerate <=> Phosphoenolpyruvate. 2-Phospho-D-glycerate <=> Phosphoenolpyruvate + H2O (R00658, EC 4.2.1.11). Catalysed by enolase 1/2/3: eno (U875_15275).
* 2-Phospho-D-glycerate <=> 3-Phospho-D-glycerate (R01518, EC 5.4.2.11). Catalysed by 2,3-bisphosphoglycerate-dependent phosphoglycerate mutase: gpmA (U875_21230); 2,3-bisphosphoglycerate-dependent phosphoglycerate mutase: U875_19530.
* Ammonia <=> L-Glutamine. L-Glutamine + H2O <=> L-Glutamate + Ammonia (R00256, EC 6.3.5.5). Catalysed by carbamoyl-phosphate synthase large subunit: carB; carbamoyl-phosphate synthase small subunit: U875_07460.
* L-Proline <=> (S)-1-Pyrroline-5-carboxylate. L-Proline + NAD+ <=> (S)-1-Pyrroline-5-carboxylate + NADH + H+ (R01248, EC 1.5.1.2). Catalysed by pyrroline-5-carboxylate reductase: U875_03855.
* L-Proline <=> (S)-1-Pyrroline-5-carboxylate. L-Proline + NADP+ <=> (S)-1-Pyrroline-5-carboxylate + NADPH + H+ (R01251, EC 1.5.1.2). Catalysed by pyrroline-5-carboxylate reductase: U875_03855.
* L-Proline <=> (S)-1-Pyrroline-5-carboxylate. L-Proline + Quinone <=> (S)-1-Pyrroline-5-carboxylate + Hydroquinone (R01253, EC 1.5.5.2). Catalysed by RHH-type transcriptional regulator, proline utilization regulon repressor / proline dehydrogenase / delta 1-pyrroline-5-carboxylate dehydrogenase: putA (U875_24305).
* ATP + Glycerol <=> ADP + sn-Glycerol 3-phosphate (R00847, EC 2.7.1.30). Catalysed by glycerol kinase: glpK (U875_08375).
* Links D-Glyceraldehyde and D-Glycerate. D-Glyceraldehyde + NAD+ + H2O <=> D-Glycerate + NADH + H+ (R01752, EC 1.2.1.3). Catalysed by aldehyde dehydrogenase (NAD+): U875_06845, U875_12615, U875_17435.
* CDP-diacylglycerol <=> Phosphatidylserine. CDP-diacylglycerol + L-Serine <=> CMP + Phosphatidylserine (R01800, EC 2.7.8.8). Catalysed by CDP-diacylglycerol---serine O-phosphatidyltransferase: U875_09005.
* Phosphatidylserine <=> Phosphatidylethanolamine. Phosphatidylserine <=> Phosphatidylethanolamine + CO2 (R02055, EC 4.1.1.65). Catalysed by phosphatidylserine decarboxylase: U875_09000, U875_11330, U875_16885.
* Phosphatidate <=> CDP-diacylglycerol. CTP + Phosphatidate <=> Diphosphate + CDP-diacylglycerol (R01799, EC 2.7.7.41). Catalysed by phosphatidate cytidylyltransferase: U875_13020.
* Phosphatidate <=> 1-Acyl-sn-glycerol 3-phosphate. Phosphatidate + CoA <=> 1-Acyl-sn-glycerol 3-phosphate + Acyl-CoA (R02241, EC 2.3.1.51). Catalysed by 1-acyl-sn-glycerol-3-phosphate acyltransferase: U875_02460, U875_02765.
* ADP <=> ATP. ATP + NDP <=> ADP + Nucleoside triphosphate (R00331, EC 2.7.4.6). Catalysed by nucleoside-diphosphate kinase: U875_14500.
* L-Ornithine <=> L-Glutamate 5-semialdehyde. L-Ornithine + 2-Oxoglutarate <=> L-Glutamate 5-semialdehyde + L-Glutamate (R00667, EC 2.6.1.13). Catalysed by ornithine--oxo-acid transaminase: rocD (U875_04940).
* L-Glutamate 5-semialdehyde <=> L-Glutamyl 5-phosphate. L-Glutamate 5-semialdehyde + Orthophosphate + NADP+ <=> L-Glutamyl 5-phosphate + NADPH + H+ (R03313, EC 1.2.1.41). Catalysed by glutamate-5-semialdehyde dehydrogenase: U875_02350.
* N-Acetyl-L-glutamate 5-semialdehyde <=> N-Acetyl-L-glutamate 5-phosphate. N-Acetyl-L-glutamate 5-semialdehyde + Orthophosphate + NADP+ <=> N-Acetyl-L-glutamate 5-phosphate + NADPH + H+ (R03443, EC 1.2.1.38). Catalysed by N-acetyl-gamma-glutamyl-phosphate reductase: U875_19575, U875_19895.
* sn-Glycerol 3-phosphate <=> Glycerone phosphate. sn-Glycerol 3-phosphate + NAD+ <=> Glycerone phosphate + NADH + H+ (R00842, EC 1.1.1.94). Catalysed by glycerol-3-phosphate dehydrogenase (NAD(P)+): U875_21210.
* sn-Glycerol 3-phosphate <=> Glycerone phosphate. sn-Glycerol 3-phosphate + NADP+ <=> Glycerone phosphate + NADPH + H+ (R00844, EC 1.1.1.94). Catalysed by glycerol-3-phosphate dehydrogenase (NAD(P)+): U875_21210.
* sn-Glycerol 3-phosphate <=> Glycerone phosphate. sn-Glycerol 3-phosphate + FAD <=> Glycerone phosphate + FADH2 (R00848, EC 1.1.5.3). Catalysed by glycerol-3-phosphate dehydrogenase: U875_08370.
* sn-Glycerol 3-phosphate <=> 1-Acyl-sn-glycerol 3-phosphate. Acyl phosphate + sn-Glycerol 3-phosphate <=> 1-Acyl-sn-glycerol 3-phosphate + Orthophosphate (R12241, EC 2.3.1.275). Catalysed by acyl phosphate:glycerol-3-phosphate acyltransferase: U875_04140.
* D-Ribulose 5-phosphate <=> D-Xylulose 5-phosphate (R01529, EC 5.1.3.1). Catalysed by ribulose-phosphate 3-epimerase: U875_01380.
* 2-Polyprenyl-6-methoxyphenol <=> 2-Polyprenyl-6-methoxy-1,4-benzoquinone. 2-Polyprenyl-6-methoxyphenol + Oxygen <=> 2-Polyprenyl-6-methoxy-1,4-benzoquinone + H2O (R08773, EC 1.14.13.-). Catalysed by 2-octaprenyl-6-methoxyphenol hydroxylase: U875_02400.
* 2-Polyprenyl-6-methoxy-1,4-benzoquinone <=> 2-Polyprenyl-3-methyl-6-methoxy-1,4-benzoquinone. 2-Polyprenyl-6-methoxy-1,4-benzoquinone + S-Adenosyl-L-methionine <=> 2-Polyprenyl-3-methyl-6-methoxy-1,4-benzoquinone + S-Adenosyl-L-homocysteine (R08774). Catalysed by demethylmenaquinone methyltransferase / 2-methoxy-6-polyprenyl-1,4-benzoquinol methylase: U875_19730.
* 2-Polyprenyl-3-methyl-6-methoxy-1,4-benzoquinone <=> 2-Polyprenyl-3-methyl-5-hydroxy-6-methoxy-1,4-benzoquinone. 2-Polyprenyl-3-methyl-6-methoxy-1,4-benzoquinone + Reduced acceptor + Oxygen <=> 2-Polyprenyl-3-methyl-5-hydroxy-6-methoxy-1,4-benzoquinone + Acceptor + H2O (R08775, EC 1.14.13.-). Catalysed by 3-demethoxyubiquinol 3-hydroxylase: U875_01500.
* D-Fructose 1,6-bisphosphate <=> Glycerone phosphate + D-Glyceraldehyde 3-phosphate (R01068, EC 4.1.2.13). Catalysed by fructose-bisphosphate aldolase, class II: U875_05960.
* D-Glyceraldehyde 3-phosphate <=> Glycerone phosphate (R01015, EC 5.3.1.1). Catalysed by triosephosphate isomerase (TIM): U875_15160.
* D-Glyceraldehyde 3-phosphate <=> 3-Phospho-D-glyceroyl phosphate. D-Glyceraldehyde 3-phosphate + Orthophosphate + NAD+ <=> 3-Phospho-D-glyceroyl phosphate + NADH + H+ (R01061, EC 1.2.1.12). Catalysed by glyceraldehyde 3-phosphate dehydrogenase (phosphorylating): gapA (U875_02310).
* D-Glyceraldehyde 3-phosphate + D-Fructose 6-phosphate <=> D-Erythrose 4-phosphate + D-Xylulose 5-phosphate. D-Fructose 6-phosphate + D-Glyceraldehyde 3-phosphate <=> D-Erythrose 4-phosphate + D-Xylulose 5-phosphate (R01067, EC 2.2.1.1). Catalysed by transketolase: U875_02305.
* D-Glyceraldehyde 3-phosphate + Sedoheptulose 7-phosphate <=> D-Xylulose 5-phosphate + D-Ribose 5-phosphate. Sedoheptulose 7-phosphate + D-Glyceraldehyde 3-phosphate <=> D-Ribose 5-phosphate + D-Xylulose 5-phosphate (R01641, EC 2.2.1.1). Catalysed by transketolase: U875_02305.
* D-Ribose 5-phosphate <=> 5-Phospho-alpha-D-ribose 1-diphosphate. ATP + D-Ribose 5-phosphate <=> AMP + 5-Phospho-alpha-D-ribose 1-diphosphate (R01049, EC 2.7.6.1). Catalysed by ribose-phosphate pyrophosphokinase: U875_11715, U875_20970.
* D-Ribose 5-phosphate <=> D-Ribulose 5-phosphate (R01056, EC 5.3.1.6). Catalysed by ribose 5-phosphate isomerase A: U875_13580.
* D-Glyceraldehyde 3-phosphate + Sedoheptulose 7-phosphate <=> D-Erythrose 4-phosphate + D-Fructose 6-phosphate. Sedoheptulose 7-phosphate + D-Glyceraldehyde 3-phosphate <=> D-Erythrose 4-phosphate + D-Fructose 6-phosphate (R08575, EC 2.2.1.2). Catalysed by transaldolase: U875_13585.
* D-Fructose 6-phosphate <=> D-Fructose 1,6-bisphosphate. D-Fructose 1,6-bisphosphate + H2O <=> D-Fructose 6-phosphate + Orthophosphate (R00762, EC 3.1.3.11). Catalysed by fructose-1,6-bisphosphatase I: U875_07000.
* L-2-Aminoadipate <=> 2-Oxoadipate. L-2-Aminoadipate + 2-Oxoglutarate <=> 2-Oxoadipate + L-Glutamate (R01939, EC 2.6.1.39). Catalysed by 2-aminoadipate transaminase: U875_15580, U875_20570.
* 2-Oxoadipate <=> Glutaryl-CoA. 2-Oxoadipate + CoA + NAD+ <=> Glutaryl-CoA + CO2 + NADH + H+ (R01933, EC 1.2.1.-). Catalysed by dihydrolipoyl dehydrogenase: U875_09845, U875_14380; 2-oxoglutarate dehydrogenase E2 component (dihydrolipoamide succinyltransferase): U875_09840.
* Glutaryl-CoA <=> Crotonoyl-CoA. Glutaryl-CoA + Electron-transferring flavoprotein <=> Crotonoyl-CoA + Reduced electron-transferring flavoprotein + CO2 (R02488, EC 1.3.8.6). Catalysed by glutaryl-CoA dehydrogenase: U875_06170.
* Cephalosporin C <=> (7R)-7-(5-Carboxy-5-oxopentanoyl)aminocephalosporinate. Cephalosporin C + H2O + Oxygen <=> (7R)-7-(5-Carboxy-5-oxopentanoyl)aminocephalosporinate + Ammonia + Hydrogen peroxide (R07400, EC 1.4.3.3). Catalysed by D-amino-acid oxidase: U875_21155.
* Indole <=> L-Tryptophan. L-Serine + Indole <=> L-Tryptophan + H2O (R00674, EC 4.2.1.20). Catalysed by tryptophan synthase alpha chain: U875_14835; tryptophan synthase beta chain: U875_14845.
* L-Arginine <=> Agmatine. L-Arginine <=> Agmatine + CO2 (R00566, EC 4.1.1.19). Catalysed by arginine decarboxylase: U875_17495.
* Agmatine <=> Putrescine. Agmatine + H2O <=> Putrescine + Urea (R01157, EC 3.5.3.11). Catalysed by agmatinase: U875_20400.
* Agmatine <=> N-Carbamoylputrescine. Agmatine + H2O <=> N-Carbamoylputrescine + Ammonia (R01416, EC 3.5.3.12). Catalysed by agmatine deiminase: U875_23050.
* Prephenate <=> 3-(4-Hydroxyphenyl)pyruvate. Prephenate + NAD+ <=> 3-(4-Hydroxyphenyl)pyruvate + CO2 + NADH + H+ (R01728, EC 1.3.1.12). Catalysed by prephenate dehydrogenase: U875_26600.
* Isocitrate <=> Oxalosuccinate. Isocitrate + NADP+ <=> Oxalosuccinate + NADPH + H+ (R01899, EC 1.1.1.42). Catalysed by isocitrate dehydrogenase: U875_04265, U875_07315.
* Oxalosuccinate <=> 2-Oxoglutarate. Oxalosuccinate <=> 2-Oxoglutarate + CO2 (R00268, EC 1.1.1.42). Catalysed by isocitrate dehydrogenase: U875_04265, U875_07315.
* (S)-Malate <=> Fumarate. (S)-Malate <=> Fumarate + H2O (R01082, EC 4.2.1.2). Catalysed by fumarate hydratase, class I: U875_19180; fumarate hydratase, class II: U875_23755.
* D-Glucose 1-phosphate <=> alpha-D-Glucose 6-phosphate (R00959, EC 5.4.2.2). Catalysed by phosphomannomutase / phosphoglucomutase: U875_02800.
* alpha-D-Glucose 6-phosphate <=> beta-D-Glucose 6-phosphate (R02739, EC 5.3.1.9). Catalysed by glucose-6-phosphate isomerase: U875_10450.
* beta-D-Glucose 6-phosphate <=> D-Glucono-1,5-lactone 6-phosphate. beta-D-Glucose 6-phosphate + NADP+ <=> D-Glucono-1,5-lactone 6-phosphate + NADPH + H+ (R02736, EC 1.1.1.363, 1.1.1.49). Catalysed by glucose-6-phosphate 1-dehydrogenase: U875_18150.
* D-Glucono-1,5-lactone 6-phosphate <=> 6-Phospho-D-gluconate. D-Glucono-1,5-lactone 6-phosphate + H2O <=> 6-Phospho-D-gluconate (R02035, EC 3.1.1.31). Catalysed by 6-phosphogluconolactonase: U875_26640.
* beta-D-Glucose 6-phosphate <=> D-Glucono-1,5-lactone 6-phosphate. beta-D-Glucose 6-phosphate + NAD+ <=> D-Glucono-1,5-lactone 6-phosphate + NADH + H+ (R10907, EC 1.1.1.363). Catalysed by glucose-6-phosphate 1-dehydrogenase: U875_18150.
* alpha-D-Glucose 6-phosphate <=> beta-D-Fructose 6-phosphate (R02740, EC 5.3.1.9). Catalysed by glucose-6-phosphate isomerase: U875_10450.
* alpha-D-Glucose 6-phosphate <=> D-Fructose 6-phosphate (R13199, EC 5.3.1.9). Catalysed by glucose-6-phosphate isomerase: U875_10450.
* D-Glucose 1-phosphate <=> D-Glucose 6-phosphate (R08639, EC 5.4.2.2). Catalysed by phosphomannomutase / phosphoglucomutase: U875_02800.
* D-Gluconic acid <=> 6-Phospho-D-gluconate. ATP + D-Gluconic acid <=> ADP + 6-Phospho-D-gluconate (R01737, EC 2.7.1.12). Catalysed by gluconokinase: U875_19475.
* D-Glucose 6-phosphate <=> D-Fructose 6-phosphate (R00771, EC 5.3.1.9). Catalysed by glucose-6-phosphate isomerase: U875_10450.
* 1D-myo-Inositol 3-phosphate <=> myo-Inositol. 1D-myo-Inositol 3-phosphate + H2O <=> myo-Inositol + Orthophosphate (R01187, EC 3.1.3.25). Catalysed by myo-inositol-1(or 4)-monophosphatase: U875_14770.
* alpha,alpha-Trehalose <=> D-Glucose. alpha,alpha-Trehalose + H2O <=> 2 D-Glucose (R00010, EC 3.2.1.28). Catalysed by alpha,alpha-trehalase: treF (U875_07450).
* L-Homoserine <=> O-Succinyl-L-homoserine. Succinyl-CoA + L-Homoserine <=> CoA + O-Succinyl-L-homoserine (R01777, EC 2.3.1.46). Catalysed by homoserine O-acetyltransferase/O-succinyltransferase: metX (U875_22370).
* Succinate <=> Succinyl-CoA. ATP + Succinate + CoA <=> ADP + Orthophosphate + Succinyl-CoA (R00405, EC 6.2.1.5). Catalysed by succinyl-CoA synthetase alpha subunit: U875_02710; succinyl-CoA synthetase beta subunit: sucC (U875_02705).
* Succinate <=> Fumarate. Quinone + Succinate <=> Hydroquinone + Fumarate (R02164, EC 1.3.5.1). Catalysed by succinate dehydrogenase flavoprotein subunit: U875_14905; succinate dehydrogenase iron-sulfur subunit: sdhB (U875_14900); succinate dehydrogenase cytochrome b subunit: U875_14915; succinate dehydrogenase membrane anchor subunit: U875_14910.
* Succinate <=> Succinyl-CoA. Succinyl-CoA + Acetate <=> Acetyl-CoA + Succinate (R10343, EC 2.8.3.18). Catalysed by succinyl-CoA:acetate CoA-transferase: U875_08225.
* L-Threonine <=> Glycine. L-Threonine <=> Glycine + Acetaldehyde (R00751, EC 4.1.2.48). Catalysed by threonine aldolase: U875_25645.
* L-Threonine <=> 2-Oxobutanoate. L-Threonine <=> 2-Oxobutanoate + Ammonia (R00996, EC 4.3.1.19). Catalysed by threonine dehydratase: U875_10105, U875_19775.
* Penicillin <=> 6-Aminopenicillanate. Penicillin + H2O <=> Carboxylate + 6-Aminopenicillanate (R02170, EC 3.5.1.11). Catalysed by penicillin G amidase: U875_01240, U875_11380.
* Aminofructose 6-phosphate <=> Iminoerythrose 4-phosphate. Aminofructose 6-phosphate + D-Ribose 5-phosphate <=> Iminoerythrose 4-phosphate + Sedoheptulose 7-phosphate (R06590, EC 2.2.1.1). Catalysed by transketolase: U875_02305.
* AMP <=> ADP. ATP + AMP <=> 2 ADP (R00127, EC 2.7.4.3). Catalysed by adenylate kinase: U875_04200, U875_05135.
* IMP <=> 1-(5'-Phosphoribosyl)-5-formamido-4-imidazolecarboxamide. IMP + H2O <=> 1-(5'-Phosphoribosyl)-5-formamido-4-imidazolecarboxamide (R01127, EC 3.5.4.10). Catalysed by phosphoribosylaminoimidazolecarboxamide formyltransferase / IMP cyclohydrolase: purH (U875_02385).
* IMP <=> Xanthosine 5'-phosphate. IMP + NAD+ + H2O <=> Xanthosine 5'-phosphate + NADH + H+ (R01130, EC 1.1.1.205). Catalysed by IMP dehydrogenase: U875_12925.
* Xanthosine 5'-phosphate <=> Xanthine. Xanthosine 5'-phosphate + Diphosphate <=> Xanthine + 5-Phospho-alpha-D-ribose 1-diphosphate (R02142, EC 2.4.2.8). Catalysed by hypoxanthine phosphoribosyltransferase: U875_02095.
* Xanthosine 5'-phosphate <=> Xanthosine. Xanthosine 5'-phosphate + H2O <=> Xanthosine + Orthophosphate (R02719, EC 3.1.3.5). Catalysed by 5'-nucleotidase: U875_00805, U875_19780; 5'/3'-nucleotidase: U875_14540.
* Xanthosine <=> Xanthine. Xanthosine + Orthophosphate <=> Xanthine + alpha-D-Ribose 1-phosphate (R02297, EC 2.4.2.1). Catalysed by purine/pyrimidine-nucleoside phosphorylase: U875_04160.
* L-Asparagine <=> L-Aspartate. L-Asparagine + H2O <=> L-Aspartate + Ammonia (R00485, EC 3.5.1.1). Catalysed by L-asparaginase: U875_08205, U875_13405; L-asparaginase / beta-aspartyl-peptidase: U875_16730.
* Sulfate <=> Adenylyl sulfate. ATP + Sulfate <=> Diphosphate + Adenylyl sulfate (R00529, EC 2.7.7.4). Catalysed by sulfate adenylyltransferase subunit 1: U875_17900; sulfate adenylyltransferase subunit 2: U875_17905.
* N-Acetylornithine <=> L-Ornithine. N-Acetylornithine + H2O <=> Acetate + L-Ornithine (R00669, EC 3.5.1.16). Catalysed by acetylornithine deacetylase: U875_10115.
* (S)-Lactate <=> Pyruvate. (S)-Lactate + NAD+ <=> Pyruvate + NADH + H+ (R00703, EC 1.1.1.27). Catalysed by L-lactate dehydrogenase: U875_12445.
* Ethanol <=> Acetaldehyde. Ethanol + NAD+ <=> Acetaldehyde + NADH + H+ (R00754, EC 1.1.1.1). Catalysed by S-(hydroxymethyl)glutathione dehydrogenase / alcohol dehydrogenase: U875_03120; alcohol dehydrogenase, propanol-preferring: U875_11695; alcohol dehydrogenase: U875_01025.
* 5-Phosphoribosylamine <=> 5-Phospho-alpha-D-ribose 1-diphosphate. 5-Phosphoribosylamine + Diphosphate + L-Glutamate <=> L-Glutamine + 5-Phospho-alpha-D-ribose 1-diphosphate + H2O (R01072, EC 2.4.2.14). Catalysed by amidophosphoribosyltransferase: U875_14810.
* L-Leucine <=> 4-Methyl-2-oxopentanoate. L-Leucine + 2-Oxoglutarate <=> 4-Methyl-2-oxopentanoate + L-Glutamate (R01090, EC 2.6.1.42). Catalysed by branched-chain amino acid aminotransferase: U875_20545.
* Butanoyl-CoA <=> Crotonoyl-CoA. Butanoyl-CoA + NAD+ <=> Crotonoyl-CoA + NADH + H+ (R01171, EC 1.3.1.44). Catalysed by enoyl-[acyl-carrier protein] reductase / trans-2-enoyl-CoA reductase (NAD+): U875_06270.
* Butanoyl-CoA <=> Crotonoyl-CoA. Butanoyl-CoA + FAD <=> FADH2 + Crotonoyl-CoA (R01175, EC 1.3.8.7). Catalysed by acyl-CoA dehydrogenase: U875_15035.
* alpha-D-Glucose <=> beta-D-Glucose (R01602, EC 5.1.3.3). Catalysed by aldose 1-epimerase: U875_02130.
* N-Acetylornithine <=> N-Acetyl-L-glutamate 5-semialdehyde. N-Acetylornithine + 2-Oxoglutarate <=> N-Acetyl-L-glutamate 5-semialdehyde + L-Glutamate (R02283, EC 2.6.1.11). Catalysed by acetylornithine/N-succinyldiaminopimelate aminotransferase: argD (U875_04455).
* Prunasin <=> Mandelonitrile. Prunasin + H2O <=> Mandelonitrile + D-Glucose (R02558, EC 3.2.1.21). Catalysed by beta-glucosidase: U875_20150.
* Prunasin <=> Amygdalin. Prunasin + D-Glucose <=> Amygdalin + H2O (R02985, EC 3.2.1.21). Catalysed by beta-glucosidase: U875_20150.
* (S)-3-Hydroxybutanoyl-CoA <=> Crotonoyl-CoA. (S)-3-Hydroxybutanoyl-CoA <=> Crotonoyl-CoA + H2O (R03026, EC 4.2.1.150, 4.2.1.17). Catalysed by enoyl-CoA hydratase: U875_01425; short-chain-enoyl-CoA hydratase: U875_16475.
* (S)-2-Methylbutanoyl-CoA <=> 2-Methylbut-2-enoyl-CoA. (S)-2-Methylbutanoyl-CoA + Acceptor <=> 2-Methylbut-2-enoyl-CoA + Reduced acceptor (R03172, EC 1.3.8.7). Catalysed by acyl-CoA dehydrogenase: U875_15035.
* 5-Phosphoribosylamine <=> 5'-Phosphoribosylglycinamide. ATP + 5-Phosphoribosylamine + Glycine <=> ADP + Orthophosphate + 5'-Phosphoribosylglycinamide (R04144, EC 6.3.4.13). Catalysed by phosphoribosylamine---glycine ligase: U875_04810.
* 5'-Phosphoribosylglycinamide <=> 5'-Phosphoribosyl-N-formylglycinamide. 10-Formyltetrahydrofolate + 5'-Phosphoribosylglycinamide <=> Tetrahydrofolate + 5'-Phosphoribosyl-N-formylglycinamide (R04325, EC 2.1.2.2). Catalysed by phosphoribosylglycinamide formyltransferase 1: U875_04360.
* 5'-Phosphoribosyl-N-formylglycinamide <=> 2-(Formamido)-N1-(5'-phosphoribosyl)acetamidine. ATP + 5'-Phosphoribosyl-N-formylglycinamide + L-Glutamine + H2O <=> ADP + Orthophosphate + 2-(Formamido)-N1-(5'-phosphoribosyl)acetamidine + L-Glutamate (R04463, EC 6.3.5.3). Catalysed by phosphoribosylformylglycinamidine synthase: U875_10465.
* 2-(Formamido)-N1-(5'-phosphoribosyl)acetamidine <=> Aminoimidazole ribotide. ATP + 2-(Formamido)-N1-(5'-phosphoribosyl)acetamidine <=> ADP + Orthophosphate + Aminoimidazole ribotide (R04208, EC 6.3.3.1). Catalysed by phosphoribosylformylglycinamidine cyclo-ligase: U875_04050.
* Aminoimidazole ribotide <=> 5-Carboxyamino-1-(5-phospho-D-ribosyl)imidazole. ATP + Aminoimidazole ribotide + HCO3- <=> ADP + Orthophosphate + 5-Carboxyamino-1-(5-phospho-D-ribosyl)imidazole (R07404, EC 6.3.4.18). Catalysed by 5-(carboxyamino)imidazole ribonucleotide synthase: U875_05985.
* 5-Carboxyamino-1-(5-phospho-D-ribosyl)imidazole <=> 1-(5-Phospho-D-ribosyl)-5-amino-4-imidazolecarboxylate (R07405, EC 5.4.99.18). Catalysed by 5-(carboxyamino)imidazole ribonucleotide mutase: U875_05980.
* 1-(5-Phospho-D-ribosyl)-5-amino-4-imidazolecarboxylate <=> 1-(5'-Phosphoribosyl)-5-amino-4-(N-succinocarboxamide)-imidazole. ATP + 1-(5-Phospho-D-ribosyl)-5-amino-4-imidazolecarboxylate + L-Aspartate <=> ADP + Orthophosphate + 1-(5'-Phosphoribosyl)-5-amino-4-(N-succinocarboxamide)-imidazole (R04591, EC 6.3.2.6). Catalysed by phosphoribosylaminoimidazole-succinocarboxamide synthase: U875_05975.
* 1-(5'-Phosphoribosyl)-5-amino-4-(N-succinocarboxamide)-imidazole <=> 1-(5'-Phosphoribosyl)-5-amino-4-imidazolecarboxamide. 1-(5'-Phosphoribosyl)-5-amino-4-(N-succinocarboxamide)-imidazole <=> Fumarate + 1-(5'-Phosphoribosyl)-5-amino-4-imidazolecarboxamide (R04559, EC 4.3.2.2). Catalysed by adenylosuccinate lyase: U875_19305.
* 1-(5'-Phosphoribosyl)-5-amino-4-imidazolecarboxamide <=> 1-(5'-Phosphoribosyl)-5-formamido-4-imidazolecarboxamide. 10-Formyltetrahydrofolate + 1-(5'-Phosphoribosyl)-5-amino-4-imidazolecarboxamide <=> Tetrahydrofolate + 1-(5'-Phosphoribosyl)-5-formamido-4-imidazolecarboxamide (R04560, EC 2.1.2.3). Catalysed by phosphoribosylaminoimidazolecarboxamide formyltransferase / IMP cyclohydrolase: purH.
* 5'-Phosphoribosylglycinamide <=> 5'-Phosphoribosyl-N-formylglycinamide. Formate + ATP + 5'-Phosphoribosylglycinamide <=> ADP + Orthophosphate + 5'-Phosphoribosyl-N-formylglycinamide (R06974, EC 6.3.1.21). Catalysed by phosphoribosylglycinamide formyltransferase 2: U875_13875.
* (2S,3S)-3-Hydroxy-2-methylbutanoyl-CoA <=> 2-Methylbut-2-enoyl-CoA. (2S,3S)-3-Hydroxy-2-methylbutanoyl-CoA <=> 2-Methylbut-2-enoyl-CoA + H2O (R04204, EC 4.2.1.17). Catalysed by enoyl-CoA hydratase: U875_01425.
* 2-Octaprenyl-6-methoxy-1,4-benzoquinone <=> 2-Octaprenyl-3-methyl-6-methoxy-1,4-benzoquinone. 2-Octaprenyl-6-methoxy-1,4-benzoquinone + S-Adenosyl-L-methionine <=> 2-Octaprenyl-3-methyl-6-methoxy-1,4-benzoquinone + S-Adenosyl-L-homocysteine (R04990). Catalysed by demethylmenaquinone methyltransferase / 2-methoxy-6-polyprenyl-1,4-benzoquinol methylase: U875_19730.
* 2-Octaprenyl-3-methyl-5-hydroxy-6-methoxy-1,4-benzoquinone <=> Ubiquinone-8. 2-Octaprenyl-3-methyl-5-hydroxy-6-methoxy-1,4-benzoquinone + S-Adenosyl-L-methionine <=> Ubiquinone-8 + S-Adenosyl-L-homocysteine (R05614, EC 2.1.1.64). Catalysed by 2-polyprenyl-6-hydroxyphenyl methylase / 3-demethylubiquinone-9 3-methyltransferase: U875_15860.
* UDP-glucose <=> D-Glucose 1-phosphate. UTP + D-Glucose 1-phosphate <=> Diphosphate + UDP-glucose (R00289, EC 2.7.7.9). Catalysed by UTP--glucose-1-phosphate uridylyltransferase: U875_07925.
* D-Fructose <=> D-Fructose 6-phosphate. ATP + D-Fructose <=> ADP + D-Fructose 6-phosphate (R00760, EC 2.7.1.4). Catalysed by fructokinase: U875_18395.
* UDP-glucose <=> alpha,alpha'-Trehalose 6-phosphate. UDP-glucose + alpha-D-Glucose 6-phosphate <=> UDP + alpha,alpha'-Trehalose 6-phosphate (R02737, EC 2.4.1.15). Catalysed by trehalose 6-phosphate synthase: U875_10595.
* alpha,alpha'-Trehalose 6-phosphate <=> alpha,alpha-Trehalose. alpha,alpha'-Trehalose 6-phosphate + H2O <=> alpha,alpha-Trehalose + Orthophosphate (R02778, EC 3.1.3.12). Catalysed by trehalose 6-phosphate phosphatase: U875_10600.
* Prephytoene diphosphate <=> all-trans-Phytoene + Diphosphate (R07270, EC 2.5.1.32). Catalysed by 15-cis-phytoene synthase: U875_10170.
* Enzyme N6-(dihydrolipoyl)lysine + NAD+ <=> Enzyme N6-(lipoyl)lysine + NADH + H+ (R07618, EC 1.8.1.4). Catalysed by dihydrolipoyl dehydrogenase: U875_09845, U875_14380.

## Modules complete in this genome
* Valine/isoleucine biosynthesis, pyruvate => valine / 2-oxobutanoate => isoleucine (M00019)
* Tryptophan biosynthesis, chorismate => tryptophan (M00023)
* Phenylalanine biosynthesis, chorismate => phenylpyruvate => phenylalanine (M00024)
* Histidine biosynthesis, PRPP => histidine (M00026)
* Glyoxylate cycle (M00012)
* Pantothenate biosynthesis, valine/L-aspartate => pantothenate (M00119)
* Threonine biosynthesis, aspartate => homoserine => threonine (M00018)
* Leucine biosynthesis, 2-oxoisovalerate => 2-oxoisocaproate (M00432)
* dTDP-L-Rha biosynthesis, Glc-1P => dTDP-L-Rha (M00793)

## Related pathways
* Glycolysis / Gluconeogenesis; Citrate cycle (TCA cycle); Pentose phosphate pathway; Ascorbate and aldarate metabolism; Ubiquinone and other terpenoid-quinone biosynthesis; Arginine biosynthesis; Purine metabolism; Alanine, aspartate and glutamate metabolism; Glycine, serine and threonine metabolism; Monobactam biosynthesis; Cysteine and methionine metabolism; Valine, leucine and isoleucine degradation; Valine, leucine and isoleucine biosynthesis; Lysine biosynthesis; Penicillin and cephalosporin biosynthesis; Carbapenem biosynthesis; Histidine metabolism; Tryptophan metabolism; Phenylalanine, tyrosine and tryptophan biosynthesis; Novobiocin biosynthesis; Phosphonate and phosphinate metabolism; Cyanoamino acid metabolism; Starch and sucrose metabolism; Streptomycin biosynthesis; Polyketide sugar unit biosynthesis; Acarbose and validamycin biosynthesis; Glycerophospholipid metabolism; alpha-Linolenic acid metabolism; Glyoxylate and dicarboxylate metabolism; Butanoate metabolism; Riboflavin metabolism; Pantothenate and CoA biosynthesis; Porphyrin metabolism; Terpenoid backbone biosynthesis; Carotenoid biosynthesis; Biosynthesis of various alkaloids; Biosynthesis of various antibiotics; Biosynthesis of various plant secondary metabolites
